One subsystem of AGORA2 Clostridium sp DL VIII, a genome-scale metabolic model of Clostridium sp DL VIII, version 2.01: 16 reactions and 13 genes.

- L-aspartate + H2O + O2 => Hydrogen peroxide + Ammonium + Oxaloacetate in the cytosol. L-aspartate oxidase (EC 1.4.3.16), encoded by CDLVIII_RS06485. MetaNetX MNXR81763.
- L-aspartate + Fumarate => H+ + Iminoaspartate + Succinate in the cytosol. L-aspartate oxidase (EC 1.4.3.16), no gene assigned.
- Dihydroxyacetone phosphate + Iminoaspartate => 2 H2O + phosphate + quinolinate(2-) in the cytosol. quinolinate synthase (EC 4.1.99.-), encoded by CDLVIII_RS06480. MetaNetX MNXR84092.
- 2 H+ + 5-Phospho-alpha-D-ribose 1-diphosphate + quinolinate(2-) => CO2 + Nicotinate D-ribonucleotide + Diphosphate in the cytosol. Nicotinate-Nucleotide Diphosphorylase (Carboxylating) (EC 2.4.2.19), encoded by CDLVIII_RS06490. Rhea 12736; KEGG R03348; MetaNetX MNXR101980.
- ATP + H+ + Nicotinate D-ribonucleotide => Deamino-NAD+ + Diphosphate in the cytosol. Nicotinate-Nucleotide Adenylyltransferase (EC 2.7.7.1, 2.7.7.18), encoded by CDLVIII_RS26885. Rhea 22863; KEGG R03005; MetaNetX MNXR101978.
- ATP + Deamino-NAD+ + Ammonium => AMP + H+ + NAD+ + Diphosphate in the cytosol. NAD synthase (nh3) (EC 6.3.1.5, 6.3.5.1), encoded by CDLVIII_RS08100. Rhea 21191; KEGG R00189; MetaNetX MNXR101897.
- ATP + Deamino-NAD+ + L-glutamine + H2O => AMP + L-glutamate + H+ + NAD+ + Diphosphate in the cytosol. NAD Synthase (Glutamine-Hydrolysing) (EC 6.3.5.1), encoded by CDLVIII_RS08100. Rhea 24387; KEGG R00257; MetaNetX MNXR97678.
- 5,6-Dimethylbenzimidazole + Nicotinate D-ribonucleotide => N1-(5-Phospho-alpha-D-ribosyl)-5,6-dimethylbenzimidazole + H+ + Nicotinate in the cytosol. Nicotinate-nucleotide dimethylbenzimidazole phosphoribosyltransferase (EC 2.4.2.21), encoded by CDLVIII_RS10880. MetaNetX MNXR3837.
- H+ + Nicotinate + 5-Phospho-alpha-D-ribose 1-diphosphate => Nicotinate D-ribonucleotide + Diphosphate in the cytosol. NAPRTase (EC 2.4.2.11), encoded by CDLVIII_RS11215. MetaNetX MNXR101910.
- H2O + Nicotinate D-ribonucleotide => Nicotinate D-ribonucleoside + phosphate in the cytosol. Nicotinate D-Ribonucleotide Phosphohydrolase (EC 3.1.3.-, 3.1.3.5), encoded by CDLVIII_RS29985 or CDLVIII_RS25945. Rhea 30938; KEGG R03346; MetaNetX MNXR102027.
- H+ + Nicotinate + alpha-D-Ribose 1-phosphate <=> Nicotinate D-ribonucleoside + phosphate in the cytosol. nucleotide phosphatase (EC 2.4.2.1), encoded by CDLVIII_RS23730 or CDLVIII_RS23620. MetaNetX MNXR3856.
- L-aspartate + O2 => Hydrogen peroxide + H+ + Iminoaspartate in the cytosol. L-aspartate oxidase (EC 1.4.3.16), encoded by CDLVIII_RS06485. MetaNetX MNXR81767.
- ATP + NAD+ => ADP + H+ + NADP+ in the cytosol. NAD Kinase (EC 2.7.1.23), encoded by CDLVIII_RS15615. Rhea 18632; KEGG R00104; MetaNetX MNXR101882.
- dTTP + NAD+ => dTDP + H+ + NADP+ in the cytosol. NAD kinase (dTTP) (EC 2.7.1.23), encoded by CDLVIII_RS15615. MetaNetX MNXR94325.
- phosphate + N-Ribosylnicotinamide <=> H+ + Nicotinamide + alpha-D-Ribose 1-phosphate in the cytosol. Purine-Nucleoside Phosphorylase (EC 2.4.2.-, 2.4.2.1), encoded by CDLVIII_RS23730 or CDLVIII_RS23620. KEGG R02294; MetaNetX MNXR103048.
- H2O + Nicotinamide => Nicotinate + Ammonium in the cytosol. nicotinamidase (EC 3.5.1.19), encoded by CDLVIII_RS16260. MetaNetX MNXR83458.

Genes: CDLVIII_RS06485, CDLVIII_RS15615, CDLVIII_RS08100, CDLVIII_RS11215, CDLVIII_RS16260, CDLVIII_RS26885, CDLVIII_RS10880, CDLVIII_RS06490, CDLVIII_RS23730, CDLVIII_RS23620, CDLVIII_RS29985, CDLVIII_RS25945, CDLVIII_RS06480

Subsystem: NAD metabolism